One subsystem of KBase model GCF_001687565.2, a genome-scale metabolic model of Planococcus antarcticus DSM 14505: 9 reactions and 5 genes.
The model file names no subsystems; reactions are grouped by the subsystem or pathway that their identifiers have in BiGG, VMH, KEGG or MetaCyc, so a group may be only a fragment of its pathway.

reaction | equation | compartment | EC | gene rule | PMID
D-ribulose 5-phosphate formate-lyase (L-3,4-dihydroxybutan-2-one 4-phosphate-forming) | D-Ribulose5-phosphate => Formate + H+ + 3-4-dihydroxy-2-butanone4-phosphate | cytosol | 4.1.99.12 | BBH88_RS01615 | -
5-amino-6-(D-ribitylamino)uracil butanedionetransferase | 4--1-D-Ribitylamino-5-aminouracil + 3-4-dihydroxy-2-butanone4-phosphate <=> 2 H2O + Phosphate + H+ + 6-7-Dimethyl-8--1-D-ribityllumazine | cytosol | 2.5.1.78 | BBH88_RS15770 | -
6,7-Dimethyl-8-(1-D-ribityl)lumazine:6,7-dimethyl-8-(1-D-ribityl)lumazine 2,3-butanediyltransferase | H+ + 2 6-7-Dimethyl-8--1-D-ribityllumazine => Riboflavin + 4--1-D-Ribitylamino-5-aminouracil | cytosol | 2.5.1.9 | BBH88_RS15780 | -
ATP:riboflavin 5'-phosphotransferase | ATP + Riboflavin <=> ADP + FMN + H+ | cytosol | 2.7.1.26 | BBH88_RS11785 | -
ATP:FMN adenylyltransferase | ATP + FMN => PPi + FAD | cytosol | 2.7.7.2 | BBH88_RS11785 | -
GTP 7,8-8,9-dihydrolase (diphosphate-forming) | 3 H2O + GTP => PPi + Formate + 3 H+ + 2,5-Diamino-6-(5'-phosphoribosylamino)-4-pyrimidineone | cytosol | 3.5.4.25 | BBH88_RS01615 | -
2,5-Diamino-6-hydroxy-4-(5-phosphoribosylamino)-pyrimidine 2-aminohydrolase | H2O + H+ + 2,5-Diamino-6-(5'-phosphoribosylamino)-4-pyrimidineone => NH3 + 5-Amino-6--5-phosphoribosylaminouracil | cytosol | 3.5.4.26 | BBH88_RS01610 | -
5-amino-6-(5-phosphoribitylamino)uracil:NADP+ 1'-oxidoreductase | NADP + 5-Amino-6--5-phosphoribitylaminouracil <=> NADPH + H+ + 5-Amino-6--5-phosphoribosylaminouracil | cytosol | 1.1.1.193 | BBH88_RS01610 | -
pyrimidine phosphatase | H2O + 5-Amino-6--5-phosphoribitylaminouracil => Phosphate + 4--1-D-Ribitylamino-5-aminouracil | cytosol | 3.1.3.-, 3.1.3.104 | - | -

Subsystem: Riboflavin metabolism